Pathway: Glutathione metabolism - Amycolatopsis mediterranei U32
KEGG pathway amd00480
Organism: Amycolatopsis mediterranei U32 (Prokaryotes > Bacteria > Actinomycetota > Amycolatopsis)
Derived from the reference map by orthology, which does not show that the pathway is active here.
Class: Metabolism > Metabolism of other amino acids

## Glutathione biosynthesis, glutamate => glutathione (module M00118, complete in this genome)
Step 1: L-Glutamate => gamma-L-Glutamyl-L-cysteine. ATP + L-Glutamate + L-Cysteine <=> ADP + Orthophosphate + gamma-L-Glutamyl-L-cysteine (R00894, EC 6.3.2.2). Catalysed by glutamate---cysteine ligase: gshA (AMED_4964); glutamate---cysteine ligase / carboxylate-amine ligase: ybdK (AMED_2454), ybdK (AMED_4299), ybdK (AMED_4301), ybdK (AMED_5592).
Step 2: gamma-L-Glutamyl-L-cysteine => Glutathione. ATP + gamma-L-Glutamyl-L-cysteine + Glycine <=> ADP + Orthophosphate + Glutathione (R00497, EC 6.3.2.3). Catalysed by glutathione synthase: gshB (AMED_7271).

## Further reactions
  5-Oxoproline => L-Glutamate. ATP + 5-Oxoproline + 2 H2O <=> ADP + Orthophosphate + L-Glutamate (R00251, EC 3.5.2.9). Catalysed by 5-oxoprolinase (ATP-hydrolysing) subunit A: AMED_8384.
  Glutathione => Glutathione disulfide. Hydrogen peroxide + 2 Glutathione <=> Glutathione disulfide + 2 H2O (R00274, EC 1.11.1.9). Catalysed by glutathione peroxidase: AMED_1648.
  Glutathione => Cys-Gly + L-Glutamate. Glutathione + H2O <=> Cys-Gly + L-Glutamate (R00494, EC 3.4.19.13). Catalysed by gamma-glutamyltranspeptidase / glutathione hydrolase: ggt (AMED_0106), ggt (AMED_2763), AMED_5529.
  Cys-Gly => Glycine + L-Cysteine. Cys-Gly + H2O <=> L-Cysteine + Glycine (R00899, EC 3.4.11.1, 3.4.11.2). Catalysed by leucyl aminopeptidase: pepA (AMED_1062), pepA (AMED_2175); aminopeptidase N: pepN (AMED_6815).
  Glutathione + L-Amino acid => (5-L-Glutamyl)-L-amino acid + Cys-Gly. Glutathione + L-Amino acid <=> Cys-Gly + (5-L-Glutamyl)-L-amino acid (R01262, EC 2.3.2.2). Catalysed by gamma-glutamyltranspeptidase / glutathione hydrolase: ggt, AMED_5529.
  R-S-Glutathione => R-S-Cysteinylglycine + L-Glutamate. R-S-Glutathione + H2O <=> R-S-Cysteinylglycine + L-Glutamate (R03916, EC 2.3.2.2). Catalysed by gamma-glutamyltranspeptidase / glutathione hydrolase: ggt, AMED_5529.
  R-S-Cysteinylglycine => S-Substituted L-cysteine + Glycine. R-S-Cysteinylglycine + H2O <=> S-Substituted L-cysteine + Glycine (R04951, EC 3.4.11.1, 3.4.11.2). Catalysed by leucyl aminopeptidase: pepA; aminopeptidase N: pepN.
  NADP+ => NADPH. Isocitrate + NADP+ <=> 2-Oxoglutarate + CO2 + NADPH + H+ (R00267, EC 1.1.1.42). Catalysed by isocitrate dehydrogenase: icd (AMED_0833).
  NADP+ => NADPH. 6-Phospho-D-gluconate + NADP+ <=> D-Ribulose 5-phosphate + CO2 + NADPH + H+ (R01528, EC 1.1.1.44). Catalysed by 6-phosphogluconate dehydrogenase: gnd (AMED_0003), gnd (AMED_0394).
  NADP+ => NADPH. beta-D-Glucose 6-phosphate + NADP+ <=> D-Glucono-1,5-lactone 6-phosphate + NADPH + H+ (R02736, EC 1.1.1.363, 1.1.1.49). Catalysed by glucose-6-phosphate 1-dehydrogenase: zwf (AMED_2806).
  L-Ornithine => Putrescine. L-Ornithine <=> Putrescine + CO2 (R00670, EC 4.1.1.17). Catalysed by ornithine decarboxylase: speC (AMED_5152), speC (AMED_5536).
  Putrescine => Spermidine. S-Adenosylmethioninamine + Putrescine <=> 5'-Methylthioadenosine + Spermidine (R01920, EC 2.5.1.16). Catalysed by spermidine synthase: speE (AMED_5150).
  Cadaverine => Aminopropylcadaverine. S-Adenosylmethioninamine + Cadaverine <=> 5'-Methylthioadenosine + Aminopropylcadaverine (R08359, EC 2.5.1.16). Catalysed by spermidine synthase: speE.

## Compounds on the reference map, across all species
NADPH; NADP+; Acetyl-CoA; L-Glutamate; Glycine; Glutathione; Ascorbate; L-Ornithine; L-Cysteine; Glutathione disulfide; Putrescine; L-Amino acid; Spermidine; gamma-L-Glutamyl-L-cysteine; Spermine; RX; Cys-Gly; Cadaverine; 5-Oxoproline; Trypanothione; R-S-Glutathione; Trypanothione disulfide; Bis-gamma-glutamylcystine; (5-L-Glutamyl)-L-amino acid; Dehydroascorbate; S-Substituted L-cysteine; S-Substituted N-acetyl-L-cysteine; R-S-Cysteinylglycine; Glutathionylspermidine; Glutathionylspermine; Bis(glutathionyl)spermine; Bis(glutathionyl)spermine disulfide; Aminopropylcadaverine; Glutathionylaminopropylcadaverine; Homotrypanothione; Homotrypanothione disulfide; Tryparedoxin; Tryparedoxin disulfide

## Modules complete in this genome
  Glutathione biosynthesis, glutamate => glutathione (M00118)

## Related pathways
  Arginine biosynthesis; Alanine, aspartate and glutamate metabolism; Cysteine and methionine metabolism; Taurine and hypotaurine metabolism; Cyanoamino acid metabolism
